One subsystem of Leaf427 (apachecolab/GEM-Generation-Pipeline), a genome-scale metabolic model of an organism or community that the file does not name: 12 reactions and 20 genes.

1. 3 4 dihydroxyphenylacetate 2 3 dioxygenase, EC 1.13.11.15
   3-4-Dihydroxyphenylacetate + O_2 => 2-Hydroxy-5-carboxymethylmuconate-Semialdehyde + H+  (cytosol)

2. 5 carboxymethyl 2 hydroxymuconate delta isomerase, EC 5.3.3.10
   5-Carboxymethyl-2-hydroxymuconate => 5-Carboxy-2-oxohept-3-enedioate  (cytosol)

3. 2-hydroxyhepta-2,4-diene-1,7-dioate isomerase
   2-Hydroxyhepta-2-4-dienedioate <=> 2-Oxohept-3-ene-1,7-dioate  (cytosol)
   Genes: WP_056694241.1 or WP_056695604.1

4. 2-oxo-hept-3-ene-1,7-dioate hydratase, EC 4.2.1.-
   2-Oxohept-3-ene-1,7-dioate + H_2O => 2,4-Dihydroxyhept-2-enedioate  (cytosol)

5. 2,4-dihydroxyhept-2-ene-1,7-dioic acid aldolase, EC 4.1.2.52
   2,4-Dihydroxyhept-2-enedioate => Pyruvate + Succinic semialdehyde  (cytosol)
   Genes: WP_056693596.1 or (WP_056692795.1 and WP_056693596.1)

6. 4 hydroxyphenylacetate 3 monooxygenase nadh, EC 1.14.14.9
   4-Hydroxyphenylacetate + H+ + Nicotinamide adenine dinucleotide - reduced + O_2 => 3-4-Dihydroxyphenylacetate + H_2O + Nicotinamide adenine dinucleotide  (cytosol)
   Genes: WP_056694032.1 or WP_082537049.1

7. 3 4 dihydroxyphenylacetate 2 3 dioxygenase, EC 1.13.11.15
   3-4-Dihydroxyphenylacetate + O_2 => 2-Hydroxy-5-carboxymethylmuconate-Semialdehyde + H+  (cytosol)

8. Aldehyde dehydrogenase  indole 3 acetaldehyde  NADP, EC 1.2.1.5
   H_2O + Indole 3 acetaldehyde + Nicotinamide adenine dinucleotide phosphate => 2 H+ + Indole 3 acetate + Nicotinamide adenine dinucleotide phosphate - reduced  (cytosol)
   Genes: WP_056697004.1 or WP_056699512.1

9. S-Formylglutathione hydralase, EC 3.1.2.12
   S-Formylglutathione + H_2O => Formate + Reduced glutathione + H+  (cytosol)
   Genes: WP_056691140.1

10. Prephenate dehydrogenase, EC 1.3.1.12
   Nicotinamide adenine dinucleotide + Prephenate => 3-(4-Hydroxyphenyl)pyruvate + CO_2 + Nicotinamide adenine dinucleotide - reduced  (cytosol)
   Genes: WP_056692204.1 or WP_056692696.1 or WP_056696432.1

11. Tyrosine transaminase, EC 2.6.1.1, 2.6.1.5, 2.6.1.57, 2.6.1.9
   2-Oxoglutarate + L-Tyrosine <=> 3-(4-Hydroxyphenyl)pyruvate + L-Glutamate  (cytosol)
   Genes: WP_056689544.1 or WP_056689887.1 or WP_056696099.1 or WP_056696104.1 or WP_056696430.1 or WP_056697210.1 or WP_056699912.1 or WP_082537041.1

12. Tyrosine transaminase  irreversible, EC 2.6.1.1, 2.6.1.5, 2.6.1.57, 2.6.1.9
   3-(4-Hydroxyphenyl)pyruvate + L-Glutamate => 2-Oxoglutarate + L-Tyrosine  (cytosol)
   Genes: WP_056689544.1

Genes: WP_056697004.1, WP_056699512.1, WP_056693596.1, WP_056692795.1, WP_056694241.1, WP_056695604.1, WP_056694032.1, WP_082537049.1, WP_056692204.1, WP_056692696.1, WP_056696432.1, WP_056691140.1, WP_056689544.1, WP_056689887.1, WP_056696099.1, WP_056696104.1, WP_056696430.1, WP_056697210.1, WP_056699912.1, WP_082537041.1

Subsystem: Tyrosine metabolism